ubiquinol-8 biosynthesis (eukaryotic) in an organism or community that the file does not name
Subsystem of C_beijerinckii_791 (DriesClose/Validation-PaRMMoSaHN), a genome-scale metabolic model of an organism or community that the file does not name. It holds 4 reactions and 1 gene.

reaction | equation | compartment | EC | gene rule | PMID
rxn03391_c0: rxn03391 | S-Adenosyl-L-methionine + 2-Hexaprenyl-6-methoxy-1,4-benzoquinone → H+ + S-Adenosyl-homocysteine + 2-Hexaprenyl-3-methyl-6-methoxy-1,4-benzoquinone | cytosol | 2.1.1.201 | HFBJIN_15395 | -
rxn03397_c0 | S-Adenosyl-L-methionine + 2-Octaprenyl-6-methoxy-1,4-benzoquinone → H+ + S-Adenosyl-homocysteine + 2-Octaprenyl-3-methyl-6-methoxy-1,4-benzoquinone | cytosol | 2.1.1.201 | HFBJIN_15395 | -
rxn09039_c0: 2-Octaprenyl-6-methoxy-benzoquinol methylase | S-Adenosyl-L-methionine + 2-Octaprenyl-6-methoxy-1,4-benzoquinol → H+ + S-Adenosyl-homocysteine + 2-Octaprenyl3-methyl-6-methoxy- 1,4-benzoquinol | cytosol | 2.1.1.201 | HFBJIN_15395 | -
rxn15783_c0: R08774 | S-Adenosyl-L-methionine + 2-Polyprenyl-6-methoxy-1,4-benzoquinone → H+ + S-Adenosyl-homocysteine + 2-Polyprenyl-3-methyl-6-methoxy-1,4-benzoquinone | cytosol | 2.1.1.201 | HFBJIN_15395 | -